Glycolysis/gluconeogenesis in Ruminococcus flavefaciens ATCC 19208
Subsystem of AGORA2 Ruminococcus flavefaciens ATCC 19208, a genome-scale metabolic model of Ruminococcus flavefaciens ATCC 19208, version 2.01. It holds 25 reactions and 28 genes.

- Acetate + ATP + CoA → Acetyl-CoA + AMP + Diphosphate in the cytosol. Acetyl Coenzyme A Synthetase (EC 6.2.1.1), encoded by g.210295.CDS.2210.
- Ethanol + NAD+ ⇌ Acetaldehyde + H+ + NADH in the cytosol. alcohol dehydrogenase (ethanol) (EC 1.1.1.1, 1.1.1.71), encoded by g.210295.CDS.263 or g.210295.CDS.263.
- D-Glycerate 2-phosphate ⇌ H2O + Phosphoenolpyruvate in the cytosol. Enolase (EC 4.2.1.11), encoded by g.210295.CDS.753.
- ADP + H+ + Phosphoenolpyruvate → ATP + Pyruvate in the cytosol. Pyruvate Kinase (EC 2.7.1.40), encoded by g.210295.CDS.3093.
- L-lactate + NAD+ ⇌ H+ + NADH + Pyruvate in the cytosol. L-Lactate Dehydrogenase (EC 1.1.1.27), encoded by g.210295.CDS.743 or g.210295.CDS.743.
- ATP + phosphate + Pyruvate → AMP + H+ + Phosphoenolpyruvate + Diphosphate in the cytosol. Pyruvate,phosphate dikinase. (EC 2.7.9.1), encoded by g.210295.CDS.2490.
- ATP + D-Fructose 1-phosphate → ADP + D-Fructose 1,6-bisphosphate + H+ in the cytosol. fructose-1-phosphate kinase (EC 2.7.1.56), encoded by (g.210295.CDS.2506 and unknown gene) or g.210295.CDS.2447.
- D-Fructose 1,6-bisphosphate ⇌ Dihydroxyacetone phosphate + Glyceraldehyde 3-phosphate in the cytosol. Fructose-Bisphosphate Aldolase (EC 4.1.2.13), encoded by g.210295.CDS.1789.
- Dihydroxyacetone phosphate ⇌ Glyceraldehyde 3-phosphate in the cytosol. Triose-Phosphate Isomerase (EC 5.3.1.1), encoded by g.210295.CDS.1041.
- Glyceraldehyde 3-phosphate + NAD+ + phosphate ⇌ 3-Phospho-D-glyceroyl phosphate + H+ + NADH in the cytosol. Glyceraldehyde-3-Phosphate Dehydrogenase (EC 1.2.1.12, 1.2.1.59), encoded by g.210295.CDS.2042.
- 3-Phospho-D-glyceroyl phosphate + H2O → 3-Phospho-D-glycerate + H+ + phosphate in the cytosol. Acylphosphatase (EC 3.6.1.7), encoded by g.210295.CDS.2105.
- 3-Phospho-D-glycerate + ATP ⇌ 3-Phospho-D-glyceroyl phosphate + ADP in the cytosol. Phosphoglycerate Kinase (EC 2.7.2.3), encoded by g.210295.CDS.1815.
- 3-Phospho-D-glyceroyl phosphate ⇌ 2,3-bisphosphonato-D-glycerate(5-) + H+ in the cytosol. Diphosphoglyceromutase (EC 5.4.2.4), encoded by g.210295.CDS.2068.
- D-Glycerate 2-phosphate ⇌ 3-Phospho-D-glycerate in the cytosol. Phosphoglycerate Mutase (EC 5.4.2.1, 5.4.2.11, 5.4.2.12), encoded by g.210295.CDS.1005 or g.210295.CDS.1221.
- D-Fructose 1,6-bisphosphate + H2O → D-Fructose 6-phosphate + phosphate in the cytosol. Fructose-Bisphosphatase (EC 3.1.3.11), encoded by g.210295.CDS.2122 or (g.210295.CDS.2782 or g.210295.CDS.1816).
- beta-D-glucose 6-phosphate ⇌ D-Fructose 6-phosphate in the cytosol. beta-D-Glucose 6-phosphate ketol-isomerase (EC 5.3.1.9), encoded by g.210295.CDS.2591.
- ATP + D-Fructose 6-phosphate → ADP + D-Fructose 1,6-bisphosphate + H+ in the cytosol. Phosphofructokinase (EC 2.7.1.11), encoded by g.210295.CDS.1455 or g.210295.CDS.2577 or g.210295.CDS.1242.
- D-Glucose 6-phosphate ⇌ D-Fructose 6-phosphate in the cytosol. Glucose-6-Phosphate Isomerase (EC 5.3.1.9), encoded by g.210295.CDS.2591.
- ATP + D-Glucose 1-phosphate + H+ → ADP alpha-D-glucoside(2-) + Diphosphate in the cytosol. glucose-1-phosphate adenylyltransferase (EC 2.7.7.27), encoded by g.210295.CDS.558 and g.210295.CDS.698.
- ATP + D-glucose → ADP + D-Glucose 6-phosphate + H+ in the cytosol. Hexokinase (D-Glucose:ATP) (EC 2.7.1.1, 2.7.1.2), encoded by g.210295.CDS.2293.
- D-Glucose 6-phosphate ⇌ beta-D-glucose 6-phosphate in the cytosol. alpha-D-Glucose 6-phosphate ketol-isomerase (EC 5.3.1.9), encoded by g.210295.CDS.2591.
- D-Glucose 1-phosphate ⇌ D-Glucose 6-phosphate in the cytosol. Phosphoglucomutase (EC 5.4.2.2, 5.4.2.5, 5.4.2.8), no gene assigned.
- ATP + beta D-glucose → ADP + beta-D-glucose 6-phosphate + H+ in the cytosol. ATPD-glucose 6-phosphotransferase (EC 2.7.1.1), encoded by g.210295.CDS.2293.
- GTP + Oxaloacetate → CO2 + GDP + Phosphoenolpyruvate in the cytosol. Phosphoenolpyruvate Carboxykinase (GTP) (EC 4.1.1.32), encoded by g.210295.CDS.1004 or g.210295.CDS.1449.
- ATP + D-Tagatose 6-phosphate → ADP + H+ + D-Tagatose 1,6-biphosphate in the cytosol. Phosphofructokinase (EC 2.7.1.11), encoded by (g.210295.CDS.2506 and unknown gene) or (g.210295.CDS.1242 or g.210295.CDS.2577 or g.210295.CDS.1455) or g.210295.CDS.2447.

Genes: g.210295.CDS.2210, g.210295.CDS.2105, g.210295.CDS.263, g.210295.CDS.2068, g.210295.CDS.753, g.210295.CDS.1789, g.210295.CDS.2122, g.210295.CDS.2782, g.210295.CDS.1816, g.210295.CDS.2506, g.210295.CDS.2447, g.210295.CDS.2591, g.210295.CDS.2042, g.210295.CDS.558, g.210295.CDS.698, g.210295.CDS.2293, g.210295.CDS.743, g.210295.CDS.1004, g.210295.CDS.1449, g.210295.CDS.1455, g.210295.CDS.2577, g.210295.CDS.1242, g.210295.CDS.1815, g.210295.CDS.1005, g.210295.CDS.1221, g.210295.CDS.2490, g.210295.CDS.3093, g.210295.CDS.1041